Biosynthesis of nucleotide sugars - Sulfitobacter rhodophyticola
KEGG pathway srhd01250
Organism: Sulfitobacter rhodophyticola (Prokaryotes > Bacteria > Alphaproteobacteria > Sulfitobacter)
The steps and any description are KEGG's general ones. This genome's genes are matched to them by orthology.
Only part of this genome's gene assignments is listed here.
Class: Pathway map

Reactions:
  alpha-D-Glucosamine 1-phosphate => N-Acetyl-alpha-D-glucosamine 1-phosphate. Acetyl-CoA + alpha-D-Glucosamine 1-phosphate <=> CoA + N-Acetyl-alpha-D-glucosamine 1-phosphate (R05332, EC 2.3.1.157). Catalysed by bifunctional UDP-N-acetylglucosamine pyrophosphorylase / glucosamine-1-phosphate N-acetyltransferase: glmU (AB4X18_07135).
  N-Acetyl-alpha-D-glucosamine 1-phosphate => UDP-N-acetyl-alpha-D-glucosamine. UTP + N-Acetyl-alpha-D-glucosamine 1-phosphate <=> Diphosphate + UDP-N-acetyl-alpha-D-glucosamine (R00416, EC 2.7.7.23). Catalysed by bifunctional UDP-N-acetylglucosamine pyrophosphorylase / glucosamine-1-phosphate N-acetyltransferase: glmU.
  UDP-N-acetyl-alpha-D-glucosamine => UDP-N-acetyl-3-(1-carboxyvinyl)-D-glucosamine. Phosphoenolpyruvate + UDP-N-acetyl-alpha-D-glucosamine <=> UDP-N-acetyl-3-(1-carboxyvinyl)-D-glucosamine + Orthophosphate (R00660, EC 2.5.1.7). Catalysed by UDP-N-acetylglucosamine 1-carboxyvinyltransferase: murA (AB4X18_18360).
